Pathway: Biosynthesis of nucleotide sugars - Cytobacillus dafuensis
KEGG pathway bda01250
Organism: Cytobacillus dafuensis (Prokaryotes > Bacteria > Bacilli > Cytobacillus)
The steps and any description are KEGG's general ones. This genome's genes are matched to them by orthology.
Only part of this genome's gene assignments is listed here.
Class: Pathway map

UDP-MurNAc biosynthesis, Fru-6P => UDP-MurNAc (module M00995, complete in this genome):
(1) D-Fructose 6-phosphate => D-Glucosamine 6-phosphate. L-Glutamine + D-Fructose 6-phosphate <=> L-Glutamate + D-Glucosamine 6-phosphate (R00768, EC 2.6.1.16). Catalysed by glutamine---fructose-6-phosphate transaminase (isomerizing): glmS (FSZ17_01035).
(2) D-Glucosamine 6-phosphate => alpha-D-Glucosamine 1-phosphate. Reaction R02060.
(3) alpha-D-Glucosamine 1-phosphate => N-Acetyl-alpha-D-glucosamine 1-phosphate. Acetyl-CoA + alpha-D-Glucosamine 1-phosphate <=> CoA + N-Acetyl-alpha-D-glucosamine 1-phosphate (R05332, EC 2.3.1.157). Catalysed by bifunctional UDP-N-acetylglucosamine pyrophosphorylase / glucosamine-1-phosphate N-acetyltransferase: glmU (FSZ17_00290).
(4) N-Acetyl-alpha-D-glucosamine 1-phosphate => UDP-N-acetyl-alpha-D-glucosamine. UTP + N-Acetyl-alpha-D-glucosamine 1-phosphate <=> Diphosphate + UDP-N-acetyl-alpha-D-glucosamine (R00416, EC 2.7.7.23). Catalysed by bifunctional UDP-N-acetylglucosamine pyrophosphorylase / glucosamine-1-phosphate N-acetyltransferase: glmU.
(5) UDP-N-acetyl-alpha-D-glucosamine => UDP-N-acetyl-3-(1-carboxyvinyl)-D-glucosamine. Phosphoenolpyruvate + UDP-N-acetyl-alpha-D-glucosamine <=> UDP-N-acetyl-3-(1-carboxyvinyl)-D-glucosamine + Orthophosphate (R00660, EC 2.5.1.7). Catalysed by UDP-N-acetylglucosamine 1-carboxyvinyltransferase: murA (FSZ17_21855), FSZ17_22085.
(6) UDP-N-acetyl-3-(1-carboxyvinyl)-D-glucosamine => UDP-N-acetylmuramate. UDP-N-acetylmuramate + NAD+ <=> UDP-N-acetyl-3-(1-carboxyvinyl)-D-glucosamine + NADH + H+ (R03191, EC 1.3.1.98). Catalysed by UDP-N-acetylmuramate dehydrogenase: murB (FSZ17_09395). Alternatively: UDP-N-acetylmuramate + NADP+ <=> UDP-N-acetyl-3-(1-carboxyvinyl)-D-glucosamine + NADPH + H+ (R03192, EC 1.3.1.98). Catalysed by UDP-N-acetylmuramate dehydrogenase: murB.

Further reactions:
UDP-N-acetyl-alpha-D-glucosamine => UDP-2-acetamido-2,6-dideoxy-beta-L-arabino-hexos-4-ulose. UDP-N-acetyl-alpha-D-glucosamine <=> UDP-2-acetamido-2,6-dideoxy-beta-L-arabino-hexos-4-ulose + H2O (R09697, EC 4.2.1.115). Catalysed by UDP-N-acetylglucosamine 4,6-dehydratase: pseB (FSZ17_19150).
UDP-N-acetyl-alpha-D-glucosamine => UDP-2-acetamido-4-dehydro-2,6-dideoxyglucose. UDP-N-acetyl-alpha-D-glucosamine <=> UDP-2-acetamido-4-dehydro-2,6-dideoxyglucose + H2O (R10266, EC 4.2.1.135). Catalysed by UDP-N-acetylglucosamine 4,6-dehydratase: FSZ17_19165.
D-Glucose 1-phosphate => dTDP-glucose. dTTP + D-Glucose 1-phosphate <=> Diphosphate + dTDP-glucose (R02328, EC 2.7.7.24). Catalysed by glucose-1-phosphate thymidylyltransferase: rfbA (FSZ17_02355).
D-Glucose 1-phosphate => UDP-glucose. UTP + D-Glucose 1-phosphate <=> Diphosphate + UDP-glucose (R00289, EC 2.7.7.9). Catalysed by UTP--glucose-1-phosphate uridylyltransferase: galU (FSZ17_21440).
UDP-glucuronate <=> UDP-D-galacturonate (R01385, EC 5.1.3.6). Catalysed by UDP-glucuronate 4-epimerase: FSZ17_01225.
UDP-glucose <=> UDP-alpha-D-galactose (R00291, EC 5.1.3.2). Catalysed by UDP-glucose 4-epimerase: galE (FSZ17_13835).
D-Glucose 1-phosphate => ADP-glucose. ATP + D-Glucose 1-phosphate <=> Diphosphate + ADP-glucose (R00948, EC 2.7.7.27). Catalysed by glucose-1-phosphate adenylyltransferase: FSZ17_18335, FSZ17_18340.

Modules complete in this genome:
UDP-Glc biosynthesis, Glc => UDP-Glc (M00549)
UDP-GlcNAc biosynthesis, prokaryotes, Fru-6P => UDP-GlcNAc (M00909)
UDP-MurNAc biosynthesis, Fru-6P => UDP-MurNAc (M00995)
UDP-GlcA/GalA biosynthesis, UDP-Glc => UDP-GlcA => UDP-GalA (M00999)
